Fatty acid activation in an organism or community that the file does not name
Subsystem of SRR9275484.asm1 (Gibbons-Lab/2021_microbiome_course_data), a genome-scale metabolic model of an organism or community that the file does not name. It holds 7 reactions and 7 genes.
The model file names no subsystems; reactions are grouped by the subsystem or pathway that their identifiers have in BiGG, VMH, KEGG or MetaCyc, so a group may be only a fragment of its pathway.

reaction | equation | compartment | EC | gene rule | PMID
FACOAL160: Fatty acid  CoA ligase  hexadecanoate | ATP + CoA + Hexadecanoate (n-C16:0) => AMP + Palmitoyl-CoA (n-C16:0CoA) + Diphosphate | cytosol | 6.2.1.3 | k141_107_71 or k141_122_104 or k141_18_7 or k141_26_75 or k141_82_88 or k141_87_26 or k141_88_44 | -
FACOAL161: Fatty acid  CoA ligase  hexadecenoate | ATP + CoA + Hexadecenoate (n-C16:1) => AMP + Hexadecenoyl-CoA (n-C16:1CoA) + Diphosphate | cytosol | - | k141_107_71 or k141_122_104 or k141_18_7 or k141_82_88 or k141_87_26 or k141_88_44 | -
FACOAL180: Fatty acid  CoA ligase  octadecanoate | ATP + CoA + Octadecanoate (n-C18:0) => AMP + Diphosphate + Stearoyl-CoA (n-C18:0CoA) | cytosol | 6.2.1.3 | k141_107_71 or k141_122_104 or k141_18_7 or k141_26_75 or k141_87_26 or k141_88_44 | -
FACOAL181: Fatty acid  CoA ligase  octadecenoate | ATP + CoA + Octadecenoate (n-C18:1) => AMP + Octadecenoyl-CoA (n-C18:1CoA) + Diphosphate | cytosol | - | k141_107_71 or k141_122_104 or k141_18_7 or k141_82_88 or k141_87_26 or k141_88_44 | -
FACOAL1812: Fatty-acid--CoA ligase | ATP + CoA + Vaccenic acid => AMP + Diphosphate + Vaccenyl coenzyme A | cytosol | - | k141_122_104 or k141_87_26 or k141_88_44 | -
FACOAL1821: Linoleic acid:CoA ligase (AMP-forming) | ATP + CoA + Linoleic acid (all cis C18:2) n-6 => AMP + Linoleic coenzyme A + Diphosphate | cytosol | 6.2.1.3 | k141_107_71 or k141_122_104 or k141_18_7 or k141_87_26 or k141_88_44 | -
FACOAL80: Fatty-acid--CoA ligase (octanoate) | ATP + CoA + Octanoate (n-C8:0) => AMP + Octanoyl-CoA (n-C8:0CoA) + Diphosphate | cytosol | 6.2.1.3 | k141_107_71 or k141_122_104 or k141_18_7 or k141_87_26 or k141_88_44 | -